AGORA2 Peptostreptococcus anaerobius DSM 2949: Vitamin B12 metabolism
Organism: Peptostreptococcus anaerobius DSM 2949
28 reactions and 24 genes.
Reactions are grouped by the subsystem they have in other AGORA2 strains.

reaction | equation | compartment | EC | gene rule | PMID
adenosylcobyric acid synthase (glutamine-hydrolysing) | Adenosyl cobyrinate diamide + 4 ATP + 4 L-glutamine + 4 H2O -> adenosyl-cobyric acid + 4 ADP + 4 L-glutamate + 4 H+ + 4 phosphate | cytoplasm | 6.3.5.10 | 1122950.3.706.peg | -
adenosylcobinamide-phosphate synthase | adenosyl-cobyric acid + D-1-Aminopropan-2-ol O-phosphate + ATP -> Adenosyl cobinamide phosphate + ADP + H+ + phosphate | cytoplasm | 6.3.1.10 | 1122950.3.704_33.peg | -
Adenosyl cobinamide phosphate guanyltransferase | Adenosyl cobinamide phosphate + GTP + H+ -> Adenosine-GDP-cobinamide + Diphosphate | cytoplasm | 2.7.1.156 | 1122950.3.709_35.peg | -
Adenosylcobalamin 5-phosphate synthase | Adenosine-GDP-cobinamide + N1-(alpha-D-ribosyl)-5,6-dimethylbenzimidazole -> Adenosylcobalamin + GMP + H+ | cytoplasm | 3.1.3.73 | 1122950.3.708_37.peg | -
Cobinamide adenyltransferase | ATP + Cobinamide + H+ <-> Adenosyl cobinamide + triphosphate(5-) | cytoplasm | 2.5.1.17 | - | -
Adenosyl cobinamide kinase | Adenosyl cobinamide + ATP -> Adenosyl cobinamide phosphate + ADP + H+ | cytoplasm | 2.7.1.156 | g.29656.CDS.548 | -
Adenosyl cobinamide kinase (GTP) | Adenosyl cobinamide + GTP -> Adenosyl cobinamide phosphate + GDP + H+ | cytoplasm | 2.7.1.156 | g.29656.CDS.548 | -
precorrin-3B C17-methyltransferase | S-Adenosyl-L-methionine + cobalt-precorrin 3 -> S-Adenosyl-L-homocysteine + cobalt-precorrin 4 | cytoplasm | 2.1.1.131 | 1122950.3.696_9.peg or 1122950.3.697_9.peg | -
S adenosyl L methionine precorrin 1 C methyltransferase | S-Adenosyl-L-methionine + Precorrin 1 <-> S-Adenosyl-L-homocysteine + dihydrosirohydrochlorin | cytoplasm | - | g.29656.CDS.773 or g.29656.CDS.357 | -
S adenosyl L methionine uroporphyrinogen III C methyltransferase | S-Adenosyl-L-methionine + Uroporphyrinogen III <-> S-Adenosyl-L-homocysteine + H+ + Precorrin 1 | cytoplasm | - | g.29656.CDS.357 or g.29656.CDS.773 | -
precorrin-2 C20-methyltransferase | S-Adenosyl-L-methionine + dihydrosirohydrochlorin -> S-Adenosyl-L-homocysteine + H+ + Precorrin 3 A | cytoplasm | 2.1.1.130 | 1122950.3.693.peg | -
sirohydrochlorin cobaltochelatase | Co2+ + dihydrosirohydrochlorin -> cobalt-precorrin 2 + 3 H+ | cytoplasm | 4.99.1.3 | 1122950.3.peg.374 or 1122950.3.peg.694 | -
sirohydrochlorin dehydrogenase (NAD) | dihydrosirohydrochlorin + NAD+ -> H+ + NADH + sirohydrochlorin | cytoplasm | 1.3.1.76, 2.1.1.107 | 1122950.3.373_2.peg or 1122950.3.374_1_2.peg or 1122950.3.374_1_2.peg | -
sirohydrochlorin cobaltochelatase, irreversible | Co2+ + sirohydrochlorin -> cobalt-precorrin 2 + H+ | cytoplasm | 4.99.1.3 | 1122950.3.694_3.peg | -
sirohydrochlorin ferrochelatase | Fe2+ + sirohydrochlorin -> 3 H+ + Siroheme | cytoplasm | 2.1.1.107, 1.3.1.76, 4.99.1.4 | g.29656.CDS.773 | -
Precorrin-5 C1-methyltransferase, step 2 | S-Adenosyl-L-methionine + Cobalt-precorrin-5b -> S-Adenosyl-L-homocysteine + cobalt-precorrin 6 | cytoplasm | - | 1122950.3.701_13.peg | -
precorrin-6A reductase | cobalt-precorrin 6 + H+ + NADPH -> cobalt-dihydro-precorrin 6 + NADP+ | cytoplasm | 1.3.1.54 | 1122950.3.695_15.peg | -
precorrin-6Y C5,15-methyltransferase (decarboxylating) | 2 S-Adenosyl-L-methionine + cobalt-dihydro-precorrin 6 -> 2 S-Adenosyl-L-homocysteine + CO2 + cobalt-precorrin 8 + H+ | cytoplasm | 2.1.1.132 | 1122950.3.700_21.peg | -
precorrin-8X methylmutase | cobalt-precorrin 8 <-> Cobyrinate | cytoplasm | 5.4.1.2 | 1122950.3.702_24.peg | -
Cob(II)yrinate a,c-diamide synthase (glutamine-hydrolysing) | 2 ATP + Cobyrinate + 2 L-glutamine + H2O -> 2 ADP + Cob(II)yrinate a,c diamide + 2 L-glutamate + H+ + Diphosphate | cytoplasm | 6.3.1.- | 1122950.3.705_27.peg | -
precorrin-3B C17-methyltransferase | S-Adenosyl-L-methionine + Precorrin 3B -> S-Adenosyl-L-homocysteine + 3 H+ + Precorrin 4 | cytoplasm | 2.1.1.131 | 1122950.3.696_9.peg or 1122950.3.697_9.peg | -
precorrin-4 C11-methyltransferase | S-Adenosyl-L-methionine + Precorrin 4 -> S-Adenosyl-L-homocysteine + H+ + Precorrin 5 | cytoplasm | 2.1.1.133 | 1122950.3.698.peg | -
precorrin-6A reductase | H+ + NADPH + Precorrin 6A -> NADP+ + Precorrin 6B | cytoplasm | 1.3.1.54 | 1122950.3.695_15.peg | -
precorrin-6Y C5,15-methyltransferase (decarboxylating) | 2 S-Adenosyl-L-methionine + Precorrin 6B -> 2 S-Adenosyl-L-homocysteine + CO2 + 2 H+ + Precorrin 8 | cytoplasm | 2.1.1.132 | 1122950.3.699_17.peg | -
precorrin-8X methylmutase | H+ + Precorrin 8 -> Hydrogenobyrinate | cytoplasm | 5.4.1.2 | 1122950.3.702_24.peg | -
Hydrogenobyrinate  <=> Hydrogenobyrinate a,c diamide | 2 ATP + 2 L-glutamine + H2O + Hydrogenobyrinate -> 2 ADP + 2 L-glutamate + H+ + Hydrogenobyrinate a,c diamide + Diphosphate | cytoplasm | 6.3.5.9, 6.3.5.11 | 1122950.3.705_27.peg | -
alpha-ribazole 5-phosphate phosphatase | N1-(5-Phospho-alpha-D-ribosyl)-5,6-dimethylbenzimidazole + H2O -> phosphate + N1-(alpha-D-ribosyl)-5,6-dimethylbenzimidazole | cytoplasm | 3.1.3.- | g.29656.CDS.238 | -
threonine-phosphate decarboxylase | H+ + L-Threonine O-3-phosphate -> D-1-Aminopropan-2-ol O-phosphate + CO2 | cytoplasm | 4.1.1.81 | 1122950.3.703.peg | -